Arginine and proline metabolism in Pseudomonas aeruginosa MPAO1 P1
Subsystem of AGORA2 Pseudomonas aeruginosa MPAO1 P1, a genome-scale metabolic model of Pseudomonas aeruginosa MPAO1 P1, version 2.01. It holds 48 reactions and 81 genes.
Reactions are grouped by the subsystem they have in other AGORA2 strains.

1. trans-4-Hydroxy-L-proline 2-epimerase, EC 5.1.1.8
   trans-4-hydroxy-L-proline <-> cis-4-Hydroxy-D-proline  (cytoplasm)
   Genes: O1O_RS57000

2. cis-4-Hydroxy-D-proline:oxygen oxidoreductase (deaminating), EC 1.4.3.3
   cis-4-Hydroxy-D-proline + O2 -> 1-Pyrroline-4-hydroxy-2-carboxylate + Hydrogen peroxide + H+  (cytoplasm)
   Genes: O1O_RS57005 or WP_010895678.1

3. 1-Pyrroline-4-hydroxy-2-carboxylate aminohydrolase (decyclizing), EC 3.5.4.22
   1-Pyrroline-4-hydroxy-2-carboxylate + H2O + H+ <-> 2,5-Dioxopentanoate + Ammonium  (cytoplasm)
   Genes: O1O_RS57080 or O1O_RS37600

4. 5-deoxyadenosine nuclosidase
   5-Deoxyadenosine + H2O -> 5-deoxyribose + Adenine  (cytoplasm)

5. Trans-aconitate methyltransferase, EC 2.1.1.144
   trans-Aconitate + S-Adenosyl-L-methionine -> E-3-carboxy-2-pentenedioate 6-methyl ester + S-Adenosyl-L-homocysteine  (cytoplasm)
   Genes: O1O_RS40275 or WP_003113340.1

6. S-Adenosyl-L-methionine:[myelin-basic-protein]-arginine N-omega methyltransferase
   S-Adenosyl-L-methionine + [Myeline basic protein] L-arginine <-> S-Adenosyl-L-homocysteine + H+ + [Myeline basic protein] N(omega)-methyl-L-arginine  (cytoplasm)
   Genes: WP_003113602.1

7. acetylornithine transaminase, EC 2.6.1.11
   N(2)-acetyl-L-ornithine + 2-Oxoglutarate <-> 2-acetamido-5-oxopentanoate + L-glutamate  (cytoplasm)
   Genes: 1131757.3.1800_7.peg

8. glutamate 5-kinase, EC 2.7.2.11
   ATP + L-glutamate -> ADP + L-Glutamate 5-phosphate  (cytoplasm)
   Genes: 1131757.3.1136.peg

9. L-ornithine:2-oxoglutarate aminotransferase
   2-Oxoglutarate + Ornithine <-> 3,4-Dihydro-2H-Pyrrole-2-carboxylate + L-glutamate + H2O + H+  (cytoplasm)
   Genes: WP_003092403.1

10. ornithine transacetylase, EC 2.3.1.35
   N(2)-acetyl-L-ornithine + L-glutamate <-> N-acetyl-L-glutamate(2-) + Ornithine  (cytoplasm)
   Genes: 1131757.3.3650.peg

11. acetylglutamate kinase, EC 2.7.2.8
   N-acetyl-L-glutamate(2-) + ATP -> N-acetyl-L-gamma-glutamyl phosphate(3-) + ADP  (cytoplasm)
   Genes: 1131757.3.974_19_1.peg

12. L-Arginine:glycine amidinotransferase
   4-Aminobutanoate + L-arginine <-> 4-Guanidinobutanoate + Ornithine  (cytoplasm)
   Genes: O1O_RS55450 or WP_003090868.1

13. 4-Guanidinobutanoate amidinohydrolase
   4-Guanidinobutanoate + H2O <-> 4-Aminobutanoate + Urea  (cytoplasm)
   Genes: O1O_RS56550 or WP_003084657.1

14. urease, EC 3.5.1.5
   H2O + 2 H+ + Urea -> CO2 + 2 Ammonium  (cytoplasm)
   Genes: (O1O_RS30180 and O1O_RS30190 and O1O_RS30175) or ((O1O_RS30060 or WP_003095526.1) and (WP_003095528.1 or O1O_RS30055) and (O1O_RS30050 or WP_003095530.1) and O1O_RS30195) or O1O_RS36510

15. L-Ornithine:2-oxo-acid aminotransferase
   2-Oxocarboxylate + Ornithine <-> L-Glutamate 5-semialdehyde + H+ + L-2-Amino acid  (cytoplasm)
   Genes: WP_003092403.1

16. ornithine transaminase, EC 2.6.1.13
   2-Oxoglutarate + Ornithine -> L-Glutamate 5-semialdehyde + L-glutamate  (cytoplasm)
   Genes: WP_003092403.1

17. Adenosylmethionine Decarboxylase, EC 4.1.1.50
   S-Adenosyl-L-methionine + H+ -> S-Adenosylmethioninamine + CO2  (cytoplasm)
   Genes: O1O_RS38660 or O1O_RS36350

18. allophanate hydrolase, EC 3.5.1.54
   Allophanate + H2O + 3 H+ -> 2 CO2 + 2 Ammonium  (cytoplasm)
   Genes: (O1O_RS39435 or O1O_RS43010 or O1O_RS35700) and (O1O_RS35705 or O1O_RS39430)

19. amidase, EC 3.5.1.4
   4-Guanidinobutanamide + H2O -> 4-Guanidinobutanoate + Ammonium  (cytoplasm)
   Genes: O1O_RS38220 or O1O_RS45465 or O1O_RS44465

20. amidase, EC 3.5.1.4
   H2O + 2-Phenylacetamide -> Ammonium + phenylacetate  (cytoplasm)
   Genes: O1O_RS44465 or O1O_RS38220 or O1O_RS45465

21. amidase, EC 3.5.1.4
   Acetamide + H2O -> Acetate + Ammonium  (cytoplasm)
   Genes: O1O_RS44465 or O1O_RS45465 or O1O_RS38220

22. amidase, EC 3.5.1.4
   Acrylamide + H2O -> acrylate + Ammonium  (cytoplasm)
   Genes: O1O_RS38220 or O1O_RS45465 or O1O_RS44465

23. Arginine deiminase, EC 3.5.3.6
   L-arginine + H2O -> L-citrulline + Ammonium  (cytoplasm)
   Genes: O1O_RS47795 or WP_003111744.1 or WP_003111744.1 or O1O_RS47795

24. arginine decarboxylase, EC 4.1.1.19
   L-arginine + H+ -> agmatinium(2+) + CO2  (cytoplasm)
   Genes: O1O_RS30320 or WP_003095365.1

25. Agmantine deiminase, EC 3.5.3.12
   agmatinium(2+) + H2O -> N-Carbamoylputrescine + Ammonium  (cytoplasm)
   Genes: O1O_RS36505 or WP_003104504.1

26. agmatinase, EC 3.5.3.11
   agmatinium(2+) + H2O -> Putrescine + Urea  (cytoplasm)
   Genes: WP_003082966.1 or WP_003112934.1

27. Spermidine:putrescine 4-aminobutyltransferase
   Putrescine + Spermidine <-> trimethylenediaminium + Homospermidine  (cytoplasm)
   Genes: WP_003114564.1

28. Arginine racemase
   L-arginine <-> D-arginine  (cytoplasm)
   Genes: O1O_RS42260 or O1O_RS46730 or O1O_RS47705

29. Arginine succinyltransferase, EC 2.3.1.109
   L-arginine + Succinyl-CoA -> CoA + H+ + N2-Succinyl-L-arginine  (cytoplasm)
   Genes: O1O_RS33040

30. Succinylarginine dihydrolase, EC 2.6.1.69
   2 H2O + 2 H+ + N2-Succinyl-L-arginine -> CO2 + 2 Ammonium + N2-Succinyl-L-ornithine  (cytoplasm)
   Genes: O1O_RS33030 or WP_003085956.1 or WP_003111744.1 or O1O_RS47795

31. Succinylornithine transaminase, EC 2.6.1.81
   2-Oxoglutarate + N2-Succinyl-L-ornithine -> L-glutamate + N2-Succinyl-L-glutamate 5-semialdehyde  (cytoplasm)
   Genes: O1O_RS33050

32. Succinylglutamic semialdehyde dehydrogenase, EC 1.2.1.71
   H2O + NAD+ + N2-Succinyl-L-glutamate 5-semialdehyde -> 2 H+ + NADH + N2-Succinyl-L-glutamate  (cytoplasm)
   Genes: O1O_RS33035

33. Succinylglutamate desuccinylase, EC 3.5.1.96
   H2O + N2-Succinyl-L-glutamate -> L-glutamate + Succinate  (cytoplasm)
   Genes: WP_003112605.1 or O1O_RS33020 or WP_003112605.1 or O1O_RS33020

34. Carbamate kinase, EC 2.7.2.2
   ATP + CO2 + Ammonium <-> ADP + Carbamoyl phosphate + 2 H+  (cytoplasm)
   Genes: WP_003100033.1 or O1O_RS47785

35. N-acetylornithine carbamoyltransferase, EC 2.1.3.9
   N(2)-acetyl-L-ornithine + Carbamoyl phosphate -> N-Acetyl-L-citrulline + phosphate  (cytoplasm)
   Genes: O1O_RS39165 or WP_003110216.1

36. Creatinine iminohydrolase
   creatinine + H2O + H+ <-> N-Methylhydantoin + Ammonium  (cytoplasm)
   Genes: WP_003110510.1 or O1O_RS37645 or O1O_RS37610

37. L-Erythro-4-Hydroxyglutamate:2-Oxoglutarate Aminotransferase, EC 2.6.1.1
   2-Oxoglutarate + erythro-4-hydroxy-L-glutamate(1-) -> 4-hydroxy-2-oxoglutarate(2-) + L-glutamate  (cytoplasm)
   Genes: O1O_RS49510 or O1O_RS48190 or O1O_RS50885 or O1O_RS53390 or WP_003104588.1 or O1O_RS39745

38. 2-dehydro-3-deoxy-phosphogluconate aldolase, EC 4.1.2.14
   4-hydroxy-2-oxoglutarate(2-) <-> glyoxylate + Pyruvate  (cytoplasm)
   Genes: ((O1O_RS57580 or O1O_RS41165) and (O1O_RS41165 or O1O_RS57580)) or O1O_RS41165 or O1O_RS57580

39. gamma-glutamyl-gamma aminobutyric acid dehydrogenase, EC 1.2.1.-
   gamma-glutamyl-gamma-butyraldehyde + H2O + NADP+ <-> gamma-glutamyl-gamma aminobutyric acid + 2 H+ + NADPH  (cytoplasm)
   Genes: O1O_RS57510 or WP_003111187.1 or O1O_RS38515

40. Gamma-glutamyl-gamma aminobutyric acid dehydrogenase, NAD, EC 1.2.1.-
   gamma-glutamyl-gamma-butyraldehyde + H2O + NAD+ <-> gamma-glutamyl-gamma aminobutyric acid + 2 H+ + NADH  (cytoplasm)
   Genes: O1O_RS57510 or O1O_RS38515 or WP_003111187.1

41. methylthioadenosine nucleosidase, EC 3.2.2.16
   5-Methylthioadenosine + H2O -> 5-Methylthio-D-ribose + Adenine  (cytoplasm)

42. 5-Methylthioribose-1-Phosphate Isomerase, EC 5.3.1.23
   5-Methylthio-5-deoxy-D-ribose 1-phosphate <-> 5-Methylthio-5-deoxy-D-ribulose 1-phosphate  (cytoplasm)
   Genes: WP_003091449.1 or O1O_RS41105

43. 5-Methylthio-5-Deoxy-D-Ribulose 1-Phosphate Dehydratase, EC 4.2.1.109
   5-Methylthio-5-deoxy-D-ribulose 1-phosphate -> 2,3-diketo-5-methylthio-1-phosphopentane + H2O  (cytoplasm)
   Genes: O1O_RS53535

44. L-ProlineNADP+ 5-oxidoreductase, EC 1.5.1.2
   NADP+ + L-proline <-> 1-Pyrroline-5-carboxylate + 2 H+ + NADPH  (cytoplasm)
   Genes: WP_003114890.1 or O1O_RS56330

45. L-ProlineNAD+ 5-Oxidoreductase, EC 1.5.1.2, 1.5.99.8
   NAD+ + L-proline -> 1-Pyrroline-5-carboxylate + 2 H+ + NADH  (cytoplasm)
   Genes: O1O_RS56330 or WP_003114890.1

46. Proline Dehydrogenase, EC 1.5.-.-, 1.5.99.8
   FAD + L-proline -> 1-Pyrroline-5-carboxylate + FADH2 + H+  (cytoplasm)
   Genes: O1O_RS49080

47. Proline dehydrogenase (trans-4-Hydroxy-L-proline), EC 1.5.99.8
   trans-4-hydroxy-L-proline + FAD <-> L-1-Pyrroline-3-hydroxy-5-carboxylate + FADH2 + H+  (cytoplasm)
   Genes: O1O_RS49080

48. proline racemase, EC 5.1.1.4
   L-proline <-> D-proline  (cytoplasm)
   Genes: O1O_RS57000

Genes: O1O_RS57080, O1O_RS37600, O1O_RS56550, WP_003084657.1, O1O_RS57000, O1O_RS57005, WP_010895678.1, 1131757.3.974_19_1.peg, O1O_RS39165, WP_003110216.1, O1O_RS40275, WP_003113340.1, 1131757.3.1800_7.peg, O1O_RS38660, O1O_RS36350, O1O_RS36505, WP_003104504.1, WP_003082966.1, WP_003112934.1, O1O_RS39435, O1O_RS43010, O1O_RS35700, O1O_RS35705, O1O_RS39430, O1O_RS38220, O1O_RS45465, O1O_RS44465, O1O_RS55450, WP_003090868.1, O1O_RS47795, WP_003111744.1, O1O_RS30320, WP_003095365.1, O1O_RS42260, O1O_RS46730, O1O_RS47705, O1O_RS33040, WP_003100033.1, O1O_RS47785, WP_003110510.1, O1O_RS37645, O1O_RS37610, O1O_RS57580, O1O_RS41165, O1O_RS49510, O1O_RS48190, O1O_RS50885, O1O_RS53390, WP_003104588.1, O1O_RS39745, O1O_RS57510, WP_003111187.1, O1O_RS38515, 1131757.3.1136.peg, WP_003113602.1, O1O_RS53535, WP_003091449.1, O1O_RS41105, WP_003092403.1, 1131757.3.3650.peg, WP_003114890.1, O1O_RS56330, O1O_RS49080, WP_003114564.1, O1O_RS33030, WP_003085956.1, WP_003112605.1, O1O_RS33020, O1O_RS33035, O1O_RS33050, O1O_RS30180, O1O_RS30190, O1O_RS30175, O1O_RS30060, WP_003095526.1, WP_003095528.1, O1O_RS30055, O1O_RS30050, WP_003095530.1, O1O_RS30195, O1O_RS36510